A KEGG organism pathway
Organism: Rhizobium sp. N1341 (Prokaryotes > Bacteria > Alphaproteobacteria > Rhizobium)
The steps and any description are KEGG's general ones. This genome's genes are matched to them by orthology.

[Reaction sequence 1 (genes listed for only part of it)]
Step 1: D-Erythrose 4-phosphate <=> 4-Phospho-D-erythronate. Reaction R01825. No gene is listed for this step.
Step 2: 4-Phospho-D-erythronate <=> 2-Oxo-3-hydroxy-4-phosphobutanoate. Reaction R04210. No gene is listed for this step.
Step 3: 2-Oxo-3-hydroxy-4-phosphobutanoate <=> O-Phospho-4-hydroxy-L-threonine. O-Phospho-4-hydroxy-L-threonine + 2-Oxoglutarate <=> 2-Oxo-3-hydroxy-4-phosphobutanoate + L-Glutamate (R05085, EC 2.6.1.52). Catalysed by phosphoserine aminotransferase: serC (AMJ98_CH03672).
Step 4: O-Phospho-4-hydroxy-L-threonine => 2-Amino-3-oxo-4-phosphonooxybutyrate. O-Phospho-4-hydroxy-L-threonine + NAD+ <=> 2-Amino-3-oxo-4-phosphonooxybutyrate + NADH + H+ (R05681, EC 1.1.1.262). Catalysed by 4-hydroxythreonine-4-phosphate dehydrogenase: pdxA-1 (AMJ98_CH01498).
Step 5: 2-Amino-3-oxo-4-phosphonooxybutyrate => 3-Amino-2-oxopropyl phosphate. 2-Amino-3-oxo-4-phosphonooxybutyrate <=> 3-Amino-2-oxopropyl phosphate + CO2 (R07406, EC 1.1.1.262). Catalysed by 4-hydroxythreonine-4-phosphate dehydrogenase: pdxA-1.
Step 6: 3-Amino-2-oxopropyl phosphate => Pyridoxine phosphate. 3-Amino-2-oxopropyl phosphate + 1-Deoxy-D-xylulose 5-phosphate <=> Pyridoxine phosphate + Orthophosphate + 2 H2O (R05838, EC 2.6.99.2). Catalysed by pyridoxine 5-phosphate synthase: pdxJ (AMJ98_CH02931).
Step 7: Pyridoxine phosphate => Pyridoxal phosphate. Pyridoxine phosphate + Oxygen <=> Hydrogen peroxide + Pyridoxal phosphate (R00278, EC 1.4.3.5). Catalysed by pyridoxamine 5'-phosphate oxidase: pdxH (AMJ98_CH00959), AMJ98_CH03348, AMJ98_PE00011.

[Further reactions]
- O-Phospho-4-hydroxy-L-threonine => 4-Hydroxy-L-threonine. O-Phospho-4-hydroxy-L-threonine + H2O <=> 4-Hydroxy-L-threonine + Orthophosphate (R05086, EC 4.2.3.1). Catalysed by threonine synthase: thrC (AMJ98_CH00998).
- Pyridoxine <=> Pyridoxal. Pyridoxine + NADP+ <=> Pyridoxal + NADPH + H+ (R01708, EC 1.1.1.65). Catalysed by pyridoxine 4-dehydrogenase: AMJ98_CH00465, AMJ98_PB00271.
- Pyridoxal => Pyridoxal phosphate. ATP + Pyridoxal <=> ADP + Pyridoxal phosphate (R00174, EC 2.7.1.35). Catalysed by pyridoxine kinase: pdxY (AMJ98_CH04337).
- Pyridoxine <=> Pyridoxal. Pyridoxine + Oxygen <=> Pyridoxal + Hydrogen peroxide (R01711, EC 1.4.3.5). Catalysed by pyridoxamine 5'-phosphate oxidase: pdxH, AMJ98_CH03348, AMJ98_PE00011.
- Pyridoxine => Pyridoxine phosphate. ATP + Pyridoxine <=> ADP + Pyridoxine phosphate (R01909, EC 2.7.1.35). Catalysed by pyridoxine kinase: pdxY.
- Pyridoxamine phosphate => Pyridoxal phosphate. Pyridoxamine phosphate + H2O + Oxygen <=> Pyridoxal phosphate + Ammonia + Hydrogen peroxide (R00277, EC 1.4.3.5). Catalysed by pyridoxamine 5'-phosphate oxidase: pdxH, AMJ98_CH03348, AMJ98_PE00011.
- Pyridoxamine <=> Pyridoxal. Pyridoxamine + H2O + Oxygen <=> Pyridoxal + Ammonia + Hydrogen peroxide (R01710, EC 1.4.3.5). Catalysed by pyridoxamine 5'-phosphate oxidase: pdxH, AMJ98_CH03348, AMJ98_PE00011.
- Pyridoxamine => Pyridoxamine phosphate. ATP + Pyridoxamine <=> ADP + Pyridoxamine phosphate (R02493, EC 2.7.1.35). Catalysed by pyridoxine kinase: pdxY.

This pathway is Vitamin B6 metabolism - Rhizobium sp. N1341.
KEGG pathway rhn00750
Class: Metabolism > Metabolism of cofactors and vitamins
